# Carbapenem biosynthesis - Mannheimia haemolytica 89010807N lktA-
KEGG pathway mhay00332
Organism: Mannheimia haemolytica 89010807N lktA- (Prokaryotes > Bacteria > other Gammaproteobacteria > Mannheimia)
Genes are placed on KEGG's reference pathway by orthology. The organism may not use every step.
Class: Metabolism > Biosynthesis of other secondary metabolites

[Reactions]
- L-Glutamate => L-Glutamyl 5-phosphate. ATP + L-Glutamate <=> ADP + L-Glutamyl 5-phosphate (R00239, EC 2.7.2.11). Catalysed by glutamate 5-kinase: VK67_09130, VK67_08855.
- L-Glutamyl 5-phosphate => L-Glutamate 5-semialdehyde. L-Glutamate 5-semialdehyde + Orthophosphate + NADP+ <=> L-Glutamyl 5-phosphate + NADPH + H+ (R03313, EC 1.2.1.41). Catalysed by glutamate-5-semialdehyde dehydrogenase: VK67_01810.
